Amino Sugar and Nucleotide Sugar Metabolism II (SMP0451502)

Organism: Afipia birgiae 34632
Category: Metabolite Pathway / Metabolic
Propagated by homology from SMP0000906

Description:
The synthesis of amino sugars and nucleotide sugars starts with the phosphorylation of N-Acetylmuramic acid (MurNac) through its transport from the periplasmic space to the cytoplasm. Once in the cytoplasm, MurNac and water undergo a reversible reaction through a N-acetylmuramic acid 6-phosphate etherase, producing a D-lactic acid and N-Acetyl-D-Glucosamine 6-phosphate. This latter compound can also be introduced into the cytoplasm through a phosphorylating PTS permase in the inner membrane that allows for the transport of N-Acetyl-D-glucosamine from the periplasmic space. N-Acetyl-D-Glucosamine 6-phosphate can also be obtained from chitin dependent reactions. Chitin is hydrated through a bifunctional chitinase to produce chitobiose. This in turn gets hydrated by a beta-hexosaminidase to produce N-acetyl-D-glucosamine. The latter undergoes an atp dependent phosphorylation leading to the production of N-Acetyl-D-Glucosamine 6-phosphate. N-Acetyl-D-Glucosamine 6-phosphate is then be deacetylated in order to produce Glucosamine 6-phosphate through a N-acetylglucosamine-6-phosphate deacetylase. This compound can either be isomerized or deaminated into Beta-D-fructofuranose 6-phosphate through a glucosamine-fructose-6-phosphate aminotransferase and a glucosamine-6-phosphate deaminase respectively. Glucosamine 6-phosphate undergoes a reversible reaction to glucosamine 1 phosphate through a phosphoglucosamine mutase. This compound is then acetylated through a bifunctional protein glmU to produce a N-Acetyl glucosamine 1-phosphate. N-Acetyl glucosamine 1-phosphate enters the nucleotide sugar synthesis by reacting with UTP and hydrogen ion through a bifunctional protein glmU releasing pyrophosphate and a Uridine diphosphate-N-acetylglucosamine.This compound can either be isomerized into a UDP-N-acetyl-D-mannosamine or undergo a reaction with phosphoenolpyruvic acid through UDP-N-acetylglucosamine 1-carboxyvinyltransferase releasing a phosphate and a UDP-N-Acetyl-alpha-D-glucosamine-enolpyruvate. UDP-N-acetyl-D-mannosamine undergoes a NAD dependent dehydrogenation through a UDP-N-acetyl-D-mannosamine dehydrogenase, releasing NADH, a hydrogen ion and a UDP-N-Acetyl-alpha-D-mannosaminuronate, This compound is then used in the production of enterobacterial common antigens. UDP-N-Acetyl-alpha-D-glucosamine-enolpyruvate is reduced through a NADPH dependent UDP-N-acetylenolpyruvoylglucosamine reductase, releasing a NADP and a UDP-N-acetyl-alpha-D-muramate. This compound is involved in the D-glutamine and D-glutamate metabolism.